Cardiolipin Biosynthesis CL(i-12:0/i-14:0/21:0/21:0) (SMP0501223)

Organism: Mus musculus
Category: Metabolite Pathway / Metabolic

Reactions among these elements:
1. Dihydroxyacetone phosphate + NADH => Glycerol 3-phosphate + NAD; enzyme: Glycerol-3-phosphate dehydrogenase [NAD(+)], cytoplasmic (Gpd1)
2. Isododecanoyl-CoA + Glycerol 3-phosphate => Coenzyme A + LysoPA(i-12:0/0:0); enzyme: Glycerol-3-phosphate acyltransferase
3. LysoPA(i-12:0/0:0) + Isotetradecanoyl-CoA => PA(i-12:0/i-14:0) + Coenzyme A; enzyme: 1-Acyl-sn-glycerol-3-phosphate acyltransferase epsilon
4. Cytidine triphosphate + PA(i-12:0/i-14:0) => Pyrophosphate + CDP-DG(i-12:0/i-14:0); enzyme: Phosphatidate cytidylyltransferase 2
5. CDP-DG(i-12:0/i-14:0) + Glycerol 3-phosphate => PGP(i-12:0/i-14:0) + Cytidine monophosphate; enzyme: CDP-diacylglycerol--glycerol-3-phosphate 3-phosphatidyltransferase, mitochondrial

Proteins:
Glycerol-3-phosphate dehydrogenase [NAD(+)], cytoplasmic (Gpd1, P13707); Glycerol-3-phosphate dehydrogenase [NAD(+)], cytoplasmic (Gpd1, Q5DTS5); 1-Acyl-sn-glycerol-3-phosphate acyltransferase epsilon (Agpat5, Q9D1E8); 1-acyl-sn-glycerol-3-phosphate acyltransferase epsilon (Agpat5, Q8CGN6); Phosphatidate cytidylyltransferase 2 (Cds2, Q99L43); Phosphatidate cytidylyltransferase 2 (Cds2, Q6NSU1); CDP-diacylglycerol--glycerol-3-phosphate 3-phosphatidyltransferase, mitochondrial (Pgs1, Q8BHF7); CDP-diacylglycerol--glycerol-3-phosphate 3-phosphatidyltransferase, mitochondrial (Pgs1, Q8R4R7); Phosphatidylglycerophosphatase and protein-tyrosine phosphatase 1 (Ptpmt1, Q66GT5); Phosphatidylglycerophosphatase and protein-tyrosine phosphatase 1 (Ptpmt1, Q9D622); Glycerol-3-phosphate acyltransferase; Cardiolipin synthase

Genes in the diagram:
Gpam, Crls1

Metabolites:
CDP-DG(i-12:0/i-14:0); Coenzyme A; Cytidine monophosphate; Cytidine triphosphate; Dihydroxyacetone phosphate; Glycerol 3-phosphate; Hydrogen Ion; Isododecanoyl-CoA; Isotetradecanoyl-CoA; LysoPA(i-12:0/0:0); NAD; NADH; PA(i-12:0/i-14:0); PG(16:0/16:0); PGP(i-12:0/i-14:0); Phosphate; Pyrophosphate; Water

Description:
Cardiolipin (CL) is an important component of the inner mitochondrial membrane where it constitutes about 20% of the total lipid composition. It is essential for the optimal function of numerous enzymes that are involved in mitochondrial energy metabolism (Wikipedia). Cardiolipin biosynthesis occurs mainly in the mitochondria, but there also exists an alternative synthesis route for CDP-diacylglycerol that takes place in the endoplasmic reticulum. This second route may supplement this pathway. All membrane-localized enzymes are coloured dark green in the image. First, dihydroxyacetone phosphate (or glycerone phosphate) from glycolysis is used by the cytosolic enzyme glycerol-3-phosphate dehydrogenase [NAD(+)] to synthesize sn-glycerol 3-phosphate. Second, the mitochondrial outer membrane enzyme glycerol-3-phosphate acyltransferase esterifies an acyl-group to the sn-1 position of sn-glycerol 3-phosphate to form 1-acyl-sn-glycerol 3-phosphate (lysophosphatidic acid or LPA). Third, the enzyme 1-acyl-sn-glycerol-3-phosphate acyltransferase converts LPA into phosphatidic acid (PA or 1,2-diacyl-sn-glycerol 3-phosphate) by esterifying an acyl-group to the sn-2 position of the glycerol backbone. PA is then transferred to the inner mitochondrial membrane to continue cardiolipin synthesis. Fourth, magnesium-dependent phosphatidate cytidylyltransferase catalyzes the conversion of PA into CDP-diacylglycerol. Fifth, CDP-diacylglycerol--glycerol-3-phosphate 3-phosphatidyltransferase synthesizes phosphatidylglycerophosphate (PGP). Sixth, phosphatidylglycerophosphatase and protein-tyrosine phosphatase dephosphorylates PGP to form phosphatidylglycerol (PG). Last, cardiolipin synthase catalyzes the synthesis of cardiolipin by transferring a phosphatidyl group from a second CDP-diacylglycerol to PG. It requires a divalent metal cation cofactor.

References:
PMID 3027100, PMID 3755721, PMID 3015943, PMID 1721057, PMID 16682971, PMID 16141072